# De Novo Triacylglycerol Biosynthesis TG(14:1(9Z)/20:2(11Z,14Z)/18:4(6Z,9Z,12Z,15Z)) (PW141654)

Organism: Mus musculus
Category: Metabolic
Propagated by homology from PW033458

## Summary
A triglyceride (TG, triacylglycerol, TAG, or triacylglyceride) is an ester derived from glycerol and three fatty acids. Triglycerides are the main constituents of body fat in humans and other animals, as well as vegetable fat. They are also present in the blood to enable the bidirectional transference of adipose fat and blood glucose from the liver, and are a major component of human skin oils. (Wikipedia) De novo biosynthesis of triglycerides is also known as the phosphatidic acid pathway, and it is mainly associated with the liver and adipose tissue. All membrane-localized enzymes are coloured dark green in the image. First, dihydroxyacetone phosphate (or glycerone phosphate) from glycolysis is used by the cytosolic enzyme glycerol-3-phosphate dehydrogenase [NAD(+)] to synthesize sn-glycerol 3-phosphate. Second, the mitochondrial outer membrane enzyme glycerol-3-phosphate acyltransferase esterifies an acyl-group to the sn-1 position of sn-glycerol 3-phosphate to form 1-acyl-sn-glycerol 3-phosphate (lysophosphatidic acid or LPA). The next three steps are localized to the endoplasmic reticulum membrane. The enzyme 1-acyl-sn-glycerol-3-phosphate acyltransferase converts LPA into phosphatidic acid (1,2-diacyl-sn-glycerol 3-phosphate) by esterifying an acyl-group to the sn-2 position of the glycerol backbone. Next, magnesium-dependent phosphatidate phosphatase catalyzes the conversion of phosphatidic acid into diacylglycerol. Last, the enzyme diacylglycerol O-acyltransferase synthesizes triacylglycerol from diacylglycerol and a fatty acyl-CoA.

## Reactions among these elements
1. Dihydroxyacetone phosphate + NADH => Glycerol 3-phosphate + NAD; enzyme: Glycerol-3-phosphate dehydrogenase [NAD(+)], cytoplasmic (Gpd1)
2. Myristoleoyl-CoA + Glycerol 3-phosphate => Coenzyme A + LysoPA(14:1(9Z)/0:0); enzyme: Glycerol-3-phosphate acyltransferase (Gpam)
3. LysoPA(14:1(9Z)/0:0) + Eicosadienoyl-CoA => Coenzyme A + PA(14:1(9Z)/20:2(11Z,14Z)); enzyme: 1-Acyl-sn-glycerol-3-phosphate acyltransferase (Agpat2)
4. PA(14:1(9Z)/20:2(11Z,14Z)) + Water => DG(14:1(9Z)/20:2(11Z,14Z)/0:0) + Phosphate; enzyme: Phosphatidate phosphatase (Lpin1)
5. DG(14:1(9Z)/20:2(11Z,14Z)/0:0) + Stearidonoyl-CoA => TG(14:1(9Z)/20:2(11Z,14Z)/18:4(6Z,9Z,12Z,15Z)) + Coenzyme A; enzyme: Diacylglycerol O-acyltransferase

## Proteins
Glycerol-3-phosphate dehydrogenase [NAD(+)], cytoplasmic (Gpd1, P13707); Glycerol-3-phosphate dehydrogenase [NAD(+)], cytoplasmic (Gpd1, Q5DTS5); Glycerol-3-phosphate acyltransferase; 1-acyl-sn-glycerol-3-phosphate acyltransferase

## Genes in the diagram
Gpam, Agpat1, Lpin1, Dgat1

## Metabolites
Coenzyme A; DG(14:1(9Z)/20:2(11Z,14Z)/0:0); Dihydroxyacetone phosphate; Eicosadienoyl-CoA; Glycerol 3-phosphate; Hydrogen Ion; LysoPA(14:1(9Z)/0:0); Myristoleoyl-CoA; NAD; NADH; PA(14:1(9Z)/20:2(11Z,14Z)); Phosphate; Stearidonoyl-CoA; TG(14:1(9Z)/20:2(11Z,14Z)/18:4(6Z,9Z,12Z,15Z)); Water